Reactions with no subsystem in Intestinimonas butyriciproducens (part 12 of 12)
Subsystem of communityA_1297617_3_modelXA_525362_3_model (LuisSoares/MMinte), a genome-scale metabolic model of Intestinimonas butyriciproducens. It holds 1979 reactions and 1047 genes.

1810. Secondary (modelB_rxn05872_c0)
   NAD + Secondary alcohol <=> NADH + H + Ketone  (cytosol_0)
   Genes: (fig|525362.3.peg.149) or (fig|525362.3.peg.235) or (fig|525362.3.peg.743) or (fig|525362.3.peg.1639)

1811. cis 3 chloro 2 propene 1 ol NAD oxidoreductase (modelB_rxn14089_c0)
   NAD + cis 3 Chloro 2 propene 1 ol <=> NADH + H + cis 3 Chloroallyl aldehyde  (cytosol_0)
   Genes: (fig|525362.3.peg.149) or (fig|525362.3.peg.235) or (fig|525362.3.peg.743) or (fig|525362.3.peg.1639)

1812. Butyryl acyl carrier protein malonyl CoA C acyltransferasedecarboxylating oxoacyl and enoyl reducing (modelB_rxn05322_c0)
   NADH + 2 H + But 2 enoyl acyl carrier protein => NAD + Butyryl ACP  (cytosol_0)
   Genes: fig|525362.3.peg.1320

1813. Protein biosynthesis (modelB_rxn13782_c0)
   => Protein biosynthesis  (cytosol_0)
   Genes: (fig|525362.3.peg.2016) and (fig|525362.3.peg.1936) and (fig|525362.3.peg.1937) and (fig|525362.3.peg.1932) and (fig|525362.3.peg.1922) and (fig|525362.3.peg.794) and (fig|525362.3.peg.2046) and (fig|525362.3.peg.1934) and (fig|525362.3.peg.1924) and (fig|525362.3.peg.1923) and (fig|525362.3.peg.1894) and (fig|525362.3.peg.929) and (fig|525362.3.peg.1158) and (fig|525362.3.peg.1847) and (fig|525362.3.peg.1548) and (fig|525362.3.peg.846) and (fig|525362.3.peg.1912) and (fig|525362.3.peg.1928) and (fig|525362.3.peg.798) and (fig|525362.3.peg.840) and (fig|525362.3.peg.824) and (fig|525362.3.peg.1945) and ((fig|525362.3.peg.1547) or (fig|525362.3.peg.1546)) and (fig|525362.3.peg.1571) and (fig|525362.3.peg.2065) and (fig|525362.3.peg.2010) and (fig|525362.3.peg.1939) and (fig|525362.3.peg.1504) and (fig|525362.3.peg.874) and (fig|525362.3.peg.1953) and (fig|525362.3.peg.1925) and (fig|525362.3.peg.784) and (fig|525362.3.peg.1954) and (fig|525362.3.peg.2057) and (fig|525362.3.peg.1512) and (fig|525362.3.peg.1156) and (fig|525362.3.peg.1155) and (fig|525362.3.peg.1145) and (fig|525362.3.peg.704) and (fig|525362.3.peg.1944) and (fig|525362.3.peg.1921) and unknown gene and (fig|525362.3.peg.831) and (fig|525362.3.peg.792) and (fig|525362.3.peg.1929) and (fig|525362.3.peg.1930) and (fig|525362.3.peg.1431) and (fig|525362.3.peg.1911) and (fig|525362.3.peg.1853) and (fig|525362.3.peg.1926) and (fig|525362.3.peg.1931) and (fig|525362.3.peg.1935) and (fig|525362.3.peg.1572) and (fig|525362.3.peg.1938) and (fig|525362.3.peg.873) and (fig|525362.3.peg.1325) and (fig|525362.3.peg.2045) and (fig|525362.3.peg.1397) and (fig|525362.3.peg.1570) and (fig|525362.3.peg.2056) and (fig|525362.3.peg.1933) and (fig|525362.3.peg.1465) and (fig|525362.3.peg.1920) and (fig|525362.3.peg.1927) and (fig|525362.3.peg.1464) and (fig|525362.3.peg.832) and (fig|525362.3.peg.1392) and (fig|525362.3.peg.448) and (fig|525362.3.peg.2058) and (fig|525362.3.peg.1200) and (fig|525362.3.peg.1919) and (fig|525362.3.peg.845) and (fig|525362.3.peg.1943) and ((fig|525362.3.peg.2050) or (fig|525362.3.peg.1479)) and (fig|525362.3.peg.1523) and (fig|525362.3.peg.1947) and (fig|525362.3.peg.848)

1814. cis 2 Methyl 5 isopropylhexa 2 5 dienal dehydrogenase (modelB_rxn04270_c0)
   H2O + NAD + cis 2 Methyl 5 isopropylhexa 2 5 dienal <=> NADH + 2 H + cis 2 Methyl 5 isopropylhexa 2 5 dienoic acid  (cytosol_0)
   Genes: fig|525362.3.peg.1189

1815. 4 hydroxy 5 phenyltetrahydro 1 3 oxazin 2 one NAD oxidoreductase (modelB_rxn11838_c0)
   NAD + 4 Hydroxy 5 phenyltetrahydro 1 3 oxazin 2 one <=> NADH + H + 5 Phenyl 1 3 oxazinane 2 4 dione  (cytosol_0)
   Genes: (fig|525362.3.peg.149) or (fig|525362.3.peg.235) or (fig|525362.3.peg.743) or (fig|525362.3.peg.1639)

1816. Succinate semialdehyde NAD oxidoreductase (modelB_rxn00508_c0)
   H2O + NAD + 4 Oxobutanoate => NADH + Succinate + 2 H  (cytosol_0)
   Genes: fig|525362.3.peg.188

1817. Acetoin racemase (modelB_rxn02115_c0)
   ACTN <=> S Acetoin  (cytosol_0)
   Genes: fig|525362.3.peg.1510

1818. ATP 6 deoxy L galactose 1 phosphotransferase (modelB_rxn02262_c0)
   ATP + L Fucose <=> ADP + H + L Fucose 1 phosphate  (cytosol_0)
   Genes: fig|525362.3.peg.520

1819. ATP streptomycin 6 phosphotransferase (modelB_rxn01593_c0)
   ATP + Streptomycin <=> ADP + Streptomycin 6 phosphate  (cytosol_0)
   Genes: (fig|525362.3.peg.491) or (fig|525362.3.peg.1220)

1820. alcophosphamide NAD oxidoreductase (modelB_rxn11809_c0)
   NADH + H + Aldophosphamide <=> NAD + Alcophosphamide  (cytosol_0)
   Genes: (fig|525362.3.peg.149) or (fig|525362.3.peg.235) or (fig|525362.3.peg.743) or (fig|525362.3.peg.1639)

1821. beta alanyl CoA ammonia lyase acryloyl CoA forming (modelB_rxn02182_c0)
   beta Alanyl CoA <=> NH3 + Acrylyl CoA  (cytosol_0)
   Genes: fig|525362.3.peg.1863

1822. isohexadecanoyl Diacylglycerol kinase (modelB_rxn10258_c0)
   ATP + 1 2 Diisohexadecanoyl sn glycerol <=> ADP + 1 2 diisohexadecanoyl sn glycerol 3 phosphate  (cytosol_0)
   Genes: fig|525362.3.peg.828

1823. Lysophospholipase L2 2 acylglycerophosphoglycerol n C14 1 (modelB_rxn08847_c0)
   H2O + 2 Acyl sn glycero 3 phosphoglycerol tetradec 7 enoyl => H + Glycerophosphoglycerol + tetradecenoate  (cytosol_0)
   Genes: fig|525362.3.peg.1957

1824. nitrite NADP oxidoreductase (modelB_rxn00572_c0)
   H2O + NADP + Nitrite <=> NADPH + H + Nitrate  (cytosol_0)
   Genes: fig|525362.3.peg.1256

1825. ATP R mevalonate 5 phosphotransferase (modelB_rxn01607_c0)
   ATP + Mevalonic acid <=> ADP + H + 5 phosphomevalonate  (cytosol_0)
   Genes: (fig|525362.3.peg.925) or (fig|525362.3.peg.621)

1826. ATP R 5 phosphomevalonate phosphotransferase (modelB_rxn02322_c0)
   ATP + H + 5 phosphomevalonate <=> ADP + 5 diphosphomevalonate  (cytosol_0)
   Genes: fig|525362.3.peg.923

1827. ATP R 5 diphosphomevalonate carboxy lyase adding ATP isopentenyl diphosphate forming (modelB_rxn00829_c0)
   ATP + 5 diphosphomevalonate => ADP + Phosphate + CO2 + Isopentenyldiphosphate  (cytosol_0)
   Genes: fig|525362.3.peg.924

1828. Isopentenyl diphosphate delta3 delta2 isomerase (modelB_rxn00830_c0)
   Isopentenyldiphosphate <=> DMAPP  (cytosol_0)
   Genes: fig|525362.3.peg.922

1829. dimethylallyl diphosphate leachianone G 2 dimethylallyltransferase (modelB_rxn14090_c0)
   DMAPP + Leachianone G <=> PPi + H + Sophoraflavanone G  (cytosol_0)
   Genes: fig|525362.3.peg.1486

1830. GPPSYN RXN (modelB_rxn01213_c0)
   Isopentenyldiphosphate + DMAPP => PPi + H + Geranyldiphosphate  (cytosol_0)
   Genes: unknown genes and (fig|525362.3.peg.858)

1831. Geranyl diphosphate isopentenyl diphosphate geranyltrans transferase (modelB_rxn01466_c0)
   Isopentenyldiphosphate + Geranyldiphosphate => PPi + H + Farnesyldiphosphate  (cytosol_0)
   Genes: unknown genes and (fig|525362.3.peg.858)) or (fig|525362.3.peg.858)

1832. Farnesyl diphosphate Isopentenyl diphosphate farnesyl cistransferase (modelB_rxn03843_c0)
   Isopentenyldiphosphate + Farnesyldiphosphate => PPi + H + trans trans cis Geranylgeranyl diphosphate  (cytosol_0)
   Genes: fig|525362.3.peg.879

1833. 2E 6E farnesyl diphosphate lyase 3E 6E alpha farnesene forming (modelB_rxn14294_c0)
   Farnesyldiphosphate <=> PPi + H + alpha Farnesene  (cytosol_0)
   Genes: fig|525362.3.peg.439

1834. 2E 6E farnesyl diphosphate isopentenyl diphosphate farnesyltranstransferase adding 3 isopentenyl units (modelB_rxn13477_c0)
   3 Isopentenyldiphosphate + Farnesyldiphosphate => 3 PPi + 3 H + all trans Hexaprenyl diphosphate  (cytosol_0)
   Genes: unknown gene

1835. R05612 (modelB_rxn03891_c0)
   Isopentenyldiphosphate + all trans Hexaprenyl diphosphate => PPi + H + all trans Heptaprenyl diphosphate  (cytosol_0)
   Genes: unknown gene

1836. R05611 (modelB_rxn12008_c0)
   Isopentenyldiphosphate + all trans Heptaprenyl diphosphate => PPi + H + Farnesylfarnesylgeraniol  (cytosol_0)
   Genes: unknown gene

1837. dTDP 4 oxo 2 6 dideoxy D glucose 3 5 epimerase (modelB_rxn14112_c0)
   dTDP 4 oxo 2 6 dideoxy D glucose <=> dTDP 4 oxo 2 6 dideoxy L mannose  (cytosol_0)
   Genes: fig|525362.3.peg.540

1838. 2 naphthylmethanol NAD oxidoreductase (modelB_rxn04736_c0)
   NAD + 2 Naphthylmethanol <=> NADH + H + 2 Naphthaldehyde  (cytosol_0)
   Genes: (fig|525362.3.peg.149) or (fig|525362.3.peg.235) or (fig|525362.3.peg.743) or (fig|525362.3.peg.1639)

1839. R06928 (modelB_rxn04737_c0)
   H2O + NAD + 2 Naphthaldehyde <=> NADH + 2 H + 2 Naphthoic acid  (cytosol_0)
   Genes: fig|525362.3.peg.1189

1840. R07765 (modelB_rxn07579_c0)
   NADH + H + 2E Octadecenoyl acp <=> NAD + Stearoyl acyl carrier protein  (cytosol_0)
   Genes: fig|525362.3.peg.1320

1841. Arbutin 6 phosphate glucohydrolase (modelB_rxn03481_c0)
   H2O + Arbutin 6P => Quinol + beta D Glucose 6 phosphate  (cytosol_0)
   Genes: ((fig|525362.3.peg.764) or (fig|525362.3.peg.672) or (fig|525362.3.peg.758) or (fig|525362.3.peg.369)) or ((fig|525362.3.peg.764) or (fig|525362.3.peg.672) or (fig|525362.3.peg.758) or (fig|525362.3.peg.369))

1842. primary (modelB_rxn05871_c0)
   NAD + 1 Alcohol <=> NADH + H + RCHO  (cytosol_0)
   Genes: (fig|525362.3.peg.149) or (fig|525362.3.peg.235) or (fig|525362.3.peg.743) or (fig|525362.3.peg.1639)

1843. Nicotinamide amidohydrolase (modelB_rxn00938_c0)
   H2O + Nicotinamide => NH3 + Niacin  (cytosol_0)
   Genes: fig|525362.3.peg.1918

1844. Maltodextrin glucosidase dextrin (modelB_rxn09989_c0)
   5 H2O + Dextrin => 6 D Glucose  (cytosol_0)
   Genes: (fig|525362.3.peg.1651) or (fig|525362.3.peg.356) or (fig|525362.3.peg.1865)

1845. UDPglucosamine 4 epimerase (modelB_rxn02737_c0)
   UDP glucosamine <=> UDP galactosamine  (cytosol_0)
   Genes: fig|525362.3.peg.215

1846. dTDP 4 oxo 2 6 dideoxy D glucose 5 epimerase (modelB_rxn03816_c0)
   dTDP 4 oxo 2 6 dideoxy alpha D glucose <=> dTDP 4 oxo 2 6 dideoxy L glucose  (cytosol_0)
   Genes: fig|525362.3.peg.540

1847. 1D myo Inositol 4 phosphate phosphohydrolase (modelB_rxn00882_c0)
   H2O + Inositol 4 phosphate => Phosphate + L Inositol  (cytosol_0)
   Genes: fig|525362.3.peg.1449

1848. Octanoyl acyl carrier protein malonyl CoA C acyltransferasedecarboxylating oxoacyl and enoyl reducing (modelB_rxn05325_c0)
   NADH + H + 2E Octenoyl acp => NAD + Octanoyl ACP  (cytosol_0)
   Genes: fig|525362.3.peg.1320

1849. ATP R glycerate 2 phosphotransferase (modelB_rxn08647_c0)
   ATP + Glycerate <=> ADP + H + 2 Phospho D glycerate  (cytosol_0)
   Genes: fig|525362.3.peg.474

1850. R04917 (modelB_rxn03366_c0)
   H2O + NADP + 5 2 Formylethyl 4 6 dihydroxypicolinate <=> NADPH + 2 H + 5 2 Carboxyethyl 4 6 dihydroxypicolinate  (cytosol_0)
   Genes: fig|525362.3.peg.1189

1851. R04916 (modelB_rxn03365_c0)
   H2O + NAD + 5 2 Formylethyl 4 6 dihydroxypicolinate <=> NADH + 2 H + 5 2 Carboxyethyl 4 6 dihydroxypicolinate  (cytosol_0)
   Genes: fig|525362.3.peg.1189

1852. ATP deoxyadenosine 5 phosphotransferase (modelB_rxn01508_c0)
   ATP + Deoxyadenosine <=> ADP + H + dAMP  (cytosol_0)
   Genes: ((fig|525362.3.peg.491) or (fig|525362.3.peg.1220)) and ((fig|525362.3.peg.491) or (fig|525362.3.peg.1220))

1853. 6 phospho beta glucosidase (modelB_rxn09992_c0)
   H2O + Salicin 6P => D glucose 6 phosphate + Saligenin  (cytosol_0)
   Genes: (fig|525362.3.peg.764) or (fig|525362.3.peg.672) or (fig|525362.3.peg.758) or (fig|525362.3.peg.369)

1854. R08087 (modelB_rxn07876_c0)
   H2O + NAD + R Citronellal <=> NADH + 2 H + Citronellate  (cytosol_0)
   Genes: fig|525362.3.peg.1189

1855. R08096 (modelB_rxn07885_c0)
   H2O + NAD + S Citronellal <=> NADH + 2 H + Citronellate  (cytosol_0)
   Genes: fig|525362.3.peg.1189

1856. 3 Mercaptolactate NAD oxidoreductase (modelB_rxn02228_c0)
   NAD + 3 Mercaptolactate <=> NADH + H + Mercaptopyruvate  (cytosol_0)
   Genes: (fig|525362.3.peg.2002) or (fig|525362.3.peg.1976)

1857. R06063 (modelB_rxn04132_c0)
   H2O + 5 Hydroxyisourate => CO2 + H + R Allantoin  (cytosol_0)
   Genes: unknown gene

1858. ATP thiamine diphosphotransferase (modelB_rxn00440_c0)
   ATP + Thiamin <=> AMP + TPP + H  (cytosol_0)
   Genes: fig|525362.3.peg.1511

1859. ATP thiamin phosphate phosphotransferase (modelB_rxn00438_c0)
   ATP + H + Thiamine phosphate <=> ADP + TPP  (cytosol_0)
   Genes: fig|525362.3.peg.923

1860. ATP viomycin O phosphotransferase (modelB_rxn02576_c0)
   ATP + Viomycin <=> ADP + H + O Phosphoviomycin  (cytosol_0)
   Genes: fig|525362.3.peg.828

1861. Cyclohexylamine oxygen oxidoreductase deaminating (modelB_rxn01600_c0)
   H2O + O2 + Cyclohexanamine <=> NH3 + H2O2 + Cyclohexanone  (cytosol_0)
   Genes: fig|525362.3.peg.1600

1862. anteisopentadecanoyl Diacylglycerol kinase (modelB_rxn10257_c0)
   ATP + 1 2 Dianteisopentadecanoyl sn glycerol <=> ADP + 1 2 dianteisopentadecanoyl sn glycerol 3 phosphate  (cytosol_0)
   Genes: fig|525362.3.peg.828

1863. ATP pantothenate 4 phosphotransferase (modelB_rxn12510_c0)
   ATP + PAN <=> ADP + H + 4 phosphopantothenate  (cytosol_0)
   Genes: (fig|525362.3.peg.292) or (fig|525362.3.peg.292)

1864. ATP GTP 3 diphosphotransferase (modelB_rxn00303_c0)
   ATP + GTP <=> AMP + 2 H + Guanosine 5 triphosphate 3 diphosphate  (cytosol_0)
   Genes: (fig|525362.3.peg.810) or (fig|525362.3.peg.1264)

1865. ATP cytidine 5 phosphotransferase (modelB_rxn00365_c0)
   ATP + Cytidine <=> ADP + CMP + H  (cytosol_0)
   Genes: fig|525362.3.peg.1550

1866. DLACTDEHYDROGFAD RXNcmetaexpCPD 9956 (modelB_rxn08783_c0)
   D Lactate + Ubiquinone 8 => Pyruvate + Ubiquinol 8  (cytosol_0)
   Genes: fig|525362.3.peg.838

1867. L ribulose 5 phosphate 3 epimerase (modelB_rxn02321_c0)
   L ribulose 5 phosphate <=> L Xylulose 5 phosphate  (cytosol_0)
   Genes: fig|525362.3.peg.213

1868. O Phospho 4 hydroxy L threonine phospho lyase adding water (modelB_rxn03446_c0)
   H2O + 4 Phosphonooxy threonine => Phosphate + 4 Hydroxy L threonine  (cytosol_0)
   Genes: fig|525362.3.peg.569

1869. UTP cytidine 5 phosphotransferase (modelB_rxn00368_c0)
   UTP + Cytidine <=> UDP + CMP + H  (cytosol_0)
   Genes: fig|525362.3.peg.1550

1870. Thiamin hydrolase (modelB_rxn01537_c0)
   H2O + Thiamin => H + Toxopyrimidine + 4 Methyl 5 2 hydroxyethyl thiazole  (cytosol_0)
   Genes: fig|525362.3.peg.234

1871. Lysophospholipase L2 2 acylglycerophosphoethanolamine n C14 1 (modelB_rxn08840_c0)
   H2O + 2 Acyl sn glycero 3 phosphoethanolamine tetradec 7 enoyl => H + Glycerophosphoethanolamine + tetradecenoate  (cytosol_0)
   Genes: fig|525362.3.peg.1957

1872. R02750 (modelB_rxn01987_c0)
   ADP + H + deoxyribose 5 phosphate <=> ATP + Thyminose  (cytosol_0)
   Genes: fig|525362.3.peg.262

1873. ATP protein L histidine Npi phosphotransferase (modelB_rxn06197_c0)
   ATP + Protein histidine <=> ADP + H + Protein N pros phosphohistidine  (cytosol_0)
   Genes: (fig|525362.3.peg.1113) or (fig|525362.3.peg.2060)

1874. violaxanthin neoxanthin isomerase epoxide opening (modelB_rxn04757_c0)
   Violaxanthin <=> Neoxanthin  (cytosol_0)
   Genes: (fig|525362.3.peg.1349) or (fig|525362.3.peg.210) or (fig|525362.3.peg.2038) or (fig|525362.3.peg.305) or (fig|525362.3.peg.219)

1875. Z phenylacetaldehyde oxime hydro lyase (modelB_rxn07454_c0)
   Z Phenylacetaldehyde oxime <=> H2O + Benzyl cyanide  (cytosol_0)
   Genes: fig|525362.3.peg.1994

1876. cellobiose glucohydrolase (modelB_rxn00222_c0)
   H2O + CELB => 2 D Glucose  (cytosol_0)
   Genes: fig|525362.3.peg.678

1877. ATP pyridoxine 5 phosphotransferase (modelB_rxn01396_c0)
   ATP + Pyridoxol <=> ADP + H + Pyridoxine phosphate  (cytosol_0)
   Genes: (fig|525362.3.peg.474) or (fig|525362.3.peg.567)

1878. ATP pyridoxal 5 phosphotransferase (modelB_rxn01807_c0)
   ATP + PM <=> ADP + H + Pyridoxamine phosphate  (cytosol_0)
   Genes: (fig|525362.3.peg.474) or (fig|525362.3.peg.567)

1879. Deoxycytidine aminohydrolase (modelB_rxn01800_c0)
   H2O + H + Deoxycytidine => NH3 + Deoxyuridine  (cytosol_0)
   Genes: fig|525362.3.peg.855

1880. salicylaldehyde NAD oxidoreductase (modelB_rxn02107_c0)
   H2O + NAD + Salicylaldehyde <=> NADH + 2 H + SALC  (cytosol_0)
   Genes: fig|525362.3.peg.1189

1881. 2 Phosphoglycolate phosphohydrolase (modelB_rxn00980_c0)
   H2O + 2 Phosphoglycolate => Phosphate + Glycolate  (cytosol_0)
   Genes: fig|525362.3.peg.268

1882. chitobiose N acetylglucosaminohydrolase (modelB_rxn00016_c0)
   H2O + Chitobiose => 2 N Acetyl D glucosamine  (cytosol_0)
   Genes: fig|525362.3.peg.602

1883. trichloroethanol NAD oxidoreductase (modelB_rxn04908_c0)
   NADH + H + Chloral hydrate <=> H2O + NAD + Trichloroethanol  (cytosol_0)
   Genes: (fig|525362.3.peg.149) or (fig|525362.3.peg.235) or (fig|525362.3.peg.743) or (fig|525362.3.peg.1639)

1884. Acyl CoA retinol O acyltransferase (modelB_rxn06160_c0)
   Retinol + Acyl CoA <=> CoA + H + Retinyl ester  (cytosol_0)
   Genes: fig|525362.3.peg.1747

1885. 4 methyl trans pent 2 enoyl ACP NAD oxidoreductase A specific (modelB_rxn05445_c0)
   NADH + H + 4 methyl trans pent 2 enoyl ACP => NAD + 4 methyl pentanoyl ACP  (cytosol_0)
   Genes: fig|525362.3.peg.1320

1886. R07678 (modelB_rxn07493_c0)
   Phosphate + H + GDP L galactose <=> GDP + L Galactose 1 phosphate  (cytosol_0)
   Genes: fig|525362.3.peg.1002

1887. 12 methyl trans tridec 2 enoyl ACP NAD oxidoreductase A specific (modelB_rxn05449_c0)
   NADH + H + 12 methyl trans tridec 2 enoyl ACP => NAD + 12 methyl tridecanoyl ACP  (cytosol_0)
   Genes: fig|525362.3.peg.1320

1888. Protein L serine epimerase (modelB_rxn06870_c0)
   Protein serine <=> Protein D serine  (cytosol_0)
   Genes: fig|525362.3.peg.957

1889. 4 Carboxymuconolactone carboxy lyase (modelB_rxn02483_c0)
   H + 4 Carboxymuconolactone => CO2 + 3 oxoadipate enol lactone  (cytosol_0)
   Genes: fig|525362.3.peg.102

1890. ATP N ribosylnicotinamide 5 phosphotransferase (modelB_rxn01671_c0)
   ATP + N Ribosylnicotinamide <=> ADP + H + Nicotinamide ribonucleotide  (cytosol_0)
   Genes: fig|525362.3.peg.1024

1891. ATP nicotinamide nucleotide adenylyltransferase (modelB_rxn00105_c0)
   ATP + Nicotinamide ribonucleotide <=> NAD + PPi  (cytosol_0)
   Genes: fig|525362.3.peg.1151

1892. hydroxycinnamoyl CoA anthocyanidin 3 5 diglucoside 5 O glucoside 6 O hydroxycinnamoyltransferase (modelB_rxn07673_c0)
   4 Coumaroyl CoA + Delphin <=> CoA + Delphinidin 3 O beta D glucoside 5 O 6 coumaroyl beta D glucoside  (cytosol_0)
   Genes: fig|525362.3.peg.1867

1893. retinol NAD oxidoreductase (modelB_rxn01530_c0)
   NAD + Retinol <=> NADH + H + Retinal  (cytosol_0)
   Genes: (fig|525362.3.peg.149) or (fig|525362.3.peg.235) or (fig|525362.3.peg.743) or (fig|525362.3.peg.1639)

1894. CMP N acetylneuraminate alpha N acetylneuraminyl 2 3 beta D galactoside alpha 2 8 N acetylneuraminyltransferase (modelB_rxn06728_c0)
   CMP N acetylneuraminate + alpha N Acetylneuraminyl 2 3 beta D galactosyl R <=> CMP + H + alpha N Acetylneuraminyl 2 8 alpha N acetylneuraminyl 2 3 beta D galactosyl R  (cytosol_0)
   Genes: fig|525362.3.peg.858

1895. Lysophospholipase L1 2 acylglycerophosphoethanolamine n C18 0 periplasm (modelB_rxn08808_c0)
   H2O + H + L 2 Lysophosphatidylethanolamine => Glycerophosphoethanolamine + ocdca  (cytosol_0)
   Genes: fig|525362.3.peg.1957

1896. 1 hydroxymethylnaphthalene NAD oxidoreductase (modelB_rxn04726_c0)
   NAD + 1 Naphthalenemethanol <=> NADH + H + 1 Naphthaldehyde  (cytosol_0)
   Genes: (fig|525362.3.peg.149) or (fig|525362.3.peg.235) or (fig|525362.3.peg.743) or (fig|525362.3.peg.1639)

1897. R06918 (modelB_rxn04727_c0)
   H2O + NAD + 1 Naphthaldehyde <=> NADH + 2 H + 1 Naphthoic acid  (cytosol_0)
   Genes: fig|525362.3.peg.1189

1898. Hexadecanoyl acyl carrier protein malonyl CoA C acyltransferasedecarboxylating oxoacyl and enoyl reducing (modelB_rxn05328_c0)
   NADH + H + 2E Hexadecenoyl acp => NAD + hexadecanoyl acp  (cytosol_0)
   Genes: fig|525362.3.peg.1320

1899. 4 aminobutanal NAD 1 oxidoreductase (modelB_rxn01851_c0)
   H2O + NAD + 4 Aminobutanal => NADH + 2 H + GABA  (cytosol_0)
   Genes: fig|525362.3.peg.1189

1900. 2 phenyl 1 3 propanediol monocarbamate NAD oxidoreductase (modelB_rxn11834_c0)
   NAD + 2 Phenyl 1 3 propanediol monocarbamate <=> NADH + H + 3 Carbamoyl 2 phenylpropionaldehyde  (cytosol_0)
   Genes: (fig|525362.3.peg.149) or (fig|525362.3.peg.235) or (fig|525362.3.peg.743) or (fig|525362.3.peg.1639)

1901. Tetradecanoyl acyl carrier protein malonyl CoA C acyltransferasedecarboxylating oxoacyl and enoyl reducing (modelB_rxn05323_c0)
   NADH + 2 H + 2E Tetradecenoyl acp => NAD + Myristoyl ACP  (cytosol_0)
   Genes: fig|525362.3.peg.1320

1902. S Methyl 3 phospho 1 thio D glycerate phosphohydrolase (modelB_rxn03002_c0)
   H2O + S Methyl 3 phospho 1 thio D glycerate <=> Phosphate + H + S Methyl 1 thio D glycerate  (cytosol_0)
   Genes: fig|525362.3.peg.268

1903. ATP NAD 2 phosphotransferase (modelB_rxn00077_c0)
   ATP + NAD <=> NADP + ADP + H  (cytosol_0)
   Genes: fig|525362.3.peg.1263

1904. Lysolecithin 2 3 acylmutase (modelB_rxn02391_c0)
   3 Lysolecithin <=> 2 Lysolecithin  (cytosol_0)
   Genes: (fig|525362.3.peg.420) or (fig|525362.3.peg.1721)

1905. R07417 (modelB_rxn05126_c0)
   H2O + NAD + gamma glutamyl gamma butyraldehyde => NADH + 2 H + gamma Glutamyl GABA  (cytosol_0)
   Genes: fig|525362.3.peg.1189

1906. trans 4 Hydroxy L proline NADP 5 oxidoreductase (modelB_rxn02358_c0)
   NADP + trans 4 Hydroxy L proline <=> NADPH + 2 H + 3 Hydroxy L 1 pyrroline 5 carboxylate  (cytosol_0)
   Genes: fig|525362.3.peg.30

1907. trans 4 Hydroxy L proline NAD 5 oxidoreductase (modelB_rxn02356_c0)
   NAD + trans 4 Hydroxy L proline <=> NADH + 2 H + 3 Hydroxy L 1 pyrroline 5 carboxylate  (cytosol_0)
   Genes: fig|525362.3.peg.30

1908. RXN 5183c (modelB_rxn04658_c0)
   NADPH + H + N2 Acetyl L aminoadipyl delta phosphate => NADP + Phosphate + N2 Acetyl L aminoadipate semialdehyde  (cytosol_0)
   Genes: fig|525362.3.peg.1189

1909. R03634 (modelB_rxn02596_c0)
   H2O + Stachyose => Galactose + Melitose  (cytosol_0)
   Genes: (fig|525362.3.peg.300) or (fig|525362.3.peg.293)

1910. Raffinose galactohydrolase (modelB_rxn00818_c0)
   H2O + Melitose => Sucrose + Galactose  (cytosol_0)
   Genes: (fig|525362.3.peg.300) or (fig|525362.3.peg.293)

1911. sucrose glucohydrolase (modelB_rxn00575_c0)
   H2O + Sucrose => D Glucose + D Fructose  (cytosol_0)
   Genes: (fig|525362.3.peg.1651) or (fig|525362.3.peg.356) or (fig|525362.3.peg.1865)

1912. Raffinose fructohydrolase (modelB_rxn01737_c0)
   H2O + Melitose => D Fructose + Melibiose  (cytosol_0)
   Genes: (fig|525362.3.peg.359) or (fig|525362.3.peg.1609)

1913. 2 formylbenzoate NAD oxidoreductase (modelB_rxn03915_c0)
   H2O + NAD + o Formylbenzoic acid <=> NADH + 2 H + Phthalate  (cytosol_0)
   Genes: fig|525362.3.peg.1189

1914. Cytidine aminohydrolase (modelB_rxn01368_c0)
   H2O + H + Cytidine => NH3 + Uridine  (cytosol_0)
   Genes: fig|525362.3.peg.855

1915. dTDP 6 deoxy L mannose NADP 4 oxidoreductase (modelB_rxn02003_c0)
   NADP + dTDP rhamnose <=> NADPH + H + dTDP 4 oxo L rhamnose  (cytosol_0)
   Genes: (fig|525362.3.peg.553) or (fig|525362.3.peg.553)

1916. dTDP 4 dehydro 6 deoxy D glucose 3 5 epimerase (modelB_rxn02000_c0)
   dTDP 4 oxo 6 deoxy D glucose <=> dTDP 4 oxo L rhamnose  (cytosol_0)
   Genes: fig|525362.3.peg.554

1917. 5 6 Dihydrothymine NAD oxidoreductase (modelB_rxn01027_c0)
   NAD + Dihydrothymine <=> NADH + H + Thymine  (cytosol_0)
   Genes: fig|525362.3.peg.436

1918. R06935 (modelB_rxn04744_c0)
   H2O + NAD + 4 Hydroxymethylsalicylaldehyde <=> NADH + 2 H + 4 Hydroxymethylsalicylate  (cytosol_0)
   Genes: fig|525362.3.peg.1189

1919. Lysophospholipase L2 2 acylglycerophosphotidate n C14 1 (modelB_rxn08819_c0)
   H2O + 2 tetradec 7 enoyl sn glycerol 3 phosphate => 2 H + Glycerol 3 phosphate + tetradecenoate  (cytosol_0)
   Genes: fig|525362.3.peg.1957

1920. biuret amidohydrolase (modelB_rxn03849_c0)
   H2O + Biuret <=> NH3 + Allophanate  (cytosol_0)
   Genes: (fig|525362.3.peg.155) or (fig|525362.3.peg.1447)

1921. L Arabitol NADP 1 oxidoreductase (modelB_rxn01291_c0)
   NADP + L Lyxitol <=> NADPH + H + L Arabinose  (cytosol_0)
   Genes: fig|525362.3.peg.1584

1922. L Arabinose aldose ketose isomerase (modelB_rxn01292_c0)
   L Arabinose <=> L Ribulose  (cytosol_0)
   Genes: fig|525362.3.peg.1351

1923. diacylglycerol kinase n C12 0 (modelB_rxn08294_c0)
   ATP + 1 2 Diacyl sn glycerol didodecanoyl <=> ADP + 1 2 didodecanoyl sn glycerol 3 phosphate  (cytosol_0)
   Genes: fig|525362.3.peg.828

1924. hydroxycinnamoyl CoA anthocyanidin 3 5 diglucoside 5 O glucoside 6 O hydroxycinnamoyltransferase (modelB_rxn07720_c0)
   Caffeoyl CoA + Pelargonin <=> CoA + Pelargonidin 3 glucoside 5 caffeoylglucoside  (cytosol_0)
   Genes: fig|525362.3.peg.1867

1925. N2 succinyl L arginine iminohydrolase decarboxylating (modelB_rxn02927_c0)
   2 H2O + 2 H + N2 Succinyl L arginine => CO2 + 2 NH3 + N2 Succinyl L ornithine  (cytosol_0)
   Genes: fig|525362.3.peg.196

1926. R05551 (modelB_rxn03839_c0)
   H2O + Acrylamide => NH3 + Acrylate  (cytosol_0)
   Genes: fig|525362.3.peg.162

1927. 5 deoxy 5 fluorocytidine aminohydrolase (modelB_rxn11749_c0)
   H2O + H + 5 Deoxy 5 fluorocytidine <=> NH3 + Doxifluridine  (cytosol_0)
   Genes: fig|525362.3.peg.855

1928. 5 hydroxyisourate amidohydrolase (modelB_rxn04453_c0)
   H2O + 5 Hydroxyisourate => H + 5 Hydroxy 2 oxo 4 ureido 2 5 dihydro 1H imidazole 5 carboxylate  (cytosol_0)
   Genes: fig|525362.3.peg.944

1929. R06605 (modelB_rxn04457_c0)
   5 Hydroxy 2 oxo 4 ureido 2 5 dihydro 1H imidazole 5 carboxylate => CO2 + R Allantoin  (cytosol_0)
   Genes: unknown gene

1930. 6 phospho beta D glucosyl 1 4 D glucose 6 phosphoglucohydrolase (modelB_rxn00608_c0)
   H2O + cellobiose 6 phoshate => D Glucose + D glucose 6 phosphate  (cytosol_0)
   Genes: ((fig|525362.3.peg.764) or (fig|525362.3.peg.672) or (fig|525362.3.peg.758) or (fig|525362.3.peg.369)) or ((fig|525362.3.peg.764) or (fig|525362.3.peg.672) or (fig|525362.3.peg.758) or (fig|525362.3.peg.369))

1931. 8 methyl trans non 2 enoyl ACP NAD oxidoreductase A specific (modelB_rxn05447_c0)
   NADH + H + 8 methyl trans non 2 enoyl ACP => NAD + 8 methyl nonanoyl ACP  (cytosol_0)
   Genes: fig|525362.3.peg.1320

1932. Succinyl CoA L homoserine O succinyltransferase (modelB_rxn01304_c0)
   Succinyl CoA + L Homoserine => CoA + O Succinyl L homoserine  (cytosol_0)
   Genes: (fig|525362.3.peg.1626) or (fig|525362.3.peg.458)

1933. violaxanthin neoxanthin isomerase epoxide opening (modelB_rxn04760_c0)
   9 cis Neoxanthin <=> 9 cis Violaxanthin  (cytosol_0)
   Genes: (fig|525362.3.peg.1349) or (fig|525362.3.peg.210) or (fig|525362.3.peg.2038) or (fig|525362.3.peg.305) or (fig|525362.3.peg.219)

1934. hydroxycinnamoyl CoA anthocyanidin 3 5 diglucoside 5 O glucoside 6 O hydroxycinnamoyltransferase (modelB_rxn07672_c0)
   4 Coumaroyl CoA + Cyanin <=> CoA + Cyanidin 3 O beta D glucoside 5 O 6 coumaroyl beta D glucoside  (cytosol_0)
   Genes: fig|525362.3.peg.1867

1935. R06064 (modelB_rxn04133_c0)
   H2O + 5 Hydroxyisourate => CO2 + H + Allantoin  (cytosol_0)
   Genes: unknown gene

1936. Hexanoyl acyl carrier protein malonyl CoA C acyltransferasedecarboxylating oxoacyl and enoyl reducing (modelB_rxn05326_c0)
   NADH + H + 2E Hexenoyl acp => NAD + Hexanoyl ACP  (cytosol_0)
   Genes: fig|525362.3.peg.1320

1937. S Methylmalonyl CoA hydrolase (modelB_rxn01995_c0)
   H2O + D methylmalonyl CoA <=> CoA + H + Methylmalonate  (cytosol_0)
   Genes: fig|525362.3.peg.469

1938. Acetamide amidohydrolase (modelB_rxn00231_c0)
   H2O + Acetamide => NH3 + Acetate  (cytosol_0)
   Genes: fig|525362.3.peg.162

1939. Indole 3 acetamide amidohydrolase (modelB_rxn02222_c0)
   H2O + Indole 3 acetamide => NH3 + Indoleacetate  (cytosol_0)
   Genes: fig|525362.3.peg.162

1940. 3 4 dihydroxyphenylethyleneglycol NAD oxidoreductase (modelB_rxn03333_c0)
   NAD + 3 4 Dihydroxyphenylethyleneglycol <=> NADH + H + 3 4 Dihydroxymandelaldehyde  (cytosol_0)
   Genes: (fig|525362.3.peg.149) or (fig|525362.3.peg.235) or (fig|525362.3.peg.743) or (fig|525362.3.peg.1639)

1941. D mannose 6 phosphate 1 6 phosphomutase (modelB_rxn01329_c0)
   D mannose 6 phosphate <=> D Mannose1 phosphate  (cytosol_0)
   Genes: fig|525362.3.peg.1721

1942. trans Octodec 2 enoyl ACP NAD oxidoreductase A specific (modelB_rxn05464_c0)
   NADH + H + trans Octodec 2 enoyl ACP => NAD + Octodecanoyl ACP  (cytosol_0)
   Genes: fig|525362.3.peg.1320

1943. isotetradecanoyl Diacylglycerol kinase (modelB_rxn10255_c0)
   ATP + 1 2 Diisotetradecanoyl sn glycerol <=> ADP + 1 2 diisotetradecanoyl sn glycerol 3 phosphate  (cytosol_0)
   Genes: fig|525362.3.peg.828

1944. UDP N acetyl D glucosaminuronate 4 epimerase (modelB_rxn14342_c0)
   UDP N acetyl D glucosaminouronate <=> UDP N acetyl D galactosaminuronic acid  (cytosol_0)
   Genes: fig|525362.3.peg.540

1945. diacylglycerol kinase n C14 0 (modelB_rxn08295_c0)
   ATP + 1 2 Diacyl sn glycerol ditetradecanoyl <=> ADP + 1 2 ditetradecanoyl sn glycerol 3 phosphate  (cytosol_0)
   Genes: fig|525362.3.peg.828

1946. R03966 (modelB_rxn02788_c0)
   2 Hydroxymuconate => 4 Oxalocrotonate  (cytosol_0)
   Genes: fig|525362.3.peg.897

1947. diacylglycerol kinase n C16 1 (modelB_rxn08298_c0)
   ATP + 1 2 Diacyl sn glycerol dihexadec 9 enoyl <=> ADP + 1 2 dihexadec 9 enoyl sn glycerol 3 phosphate  (cytosol_0)
   Genes: fig|525362.3.peg.828

1948. 2 Hydroxybutyrate NAD oxidoreductase (modelB_rxn00741_c0)
   NAD + 2 Hydroxybutyrate <=> NADH + H + 2 Oxobutyrate  (cytosol_0)
   Genes: (fig|525362.3.peg.2002) or (fig|525362.3.peg.1976)

1949. methyloxaloacetate carboxy lyase 2 oxobutanoate forming (modelB_rxn00736_c0)
   CO2 + 2 Oxobutyrate <=> H + Methyloxaloacetate  (cytosol_0)
   Genes: fig|525362.3.peg.924

1950. R05549 (modelB_rxn03838_c0)
   H2O + Manninotriose => Galactose + Melibiose  (cytosol_0)
   Genes: (fig|525362.3.peg.300) or (fig|525362.3.peg.293)

1951. protoheme ferro lyase protoporphyrin forming (modelB_rxn00224_c0)
   Heme + 2 H => Protoporphyrin + Fe2  (cytosol_0)
   Genes: unknown gene

1952. protoporphyrinogen IX oxygen oxidoreductase (modelB_rxn02304_c0)
   6 H2O + 2 Protoporphyrin => 3 O2 + 2 ProtoporphyrinogenIX  (cytosol_0)
   Genes: unknown gene

1953. Coproporphyrinogen oxygen oxidoreductasedecarboxylating (modelB_rxn02303_c0)
   2 H2O + 2 CO2 + ProtoporphyrinogenIX => O2 + 2 H + CoproporphyrinogenIII  (cytosol_0)
   Genes: unknown gene

1954. Uroporphyrinogen III carboxy lyase (modelB_rxn02288_c0)
   4 CO2 + CoproporphyrinogenIII => 4 H + UroporphyrinogenIII  (cytosol_0)
   Genes: unknown gene

1955. Fe2 NAD oxidoreductase (modelB_rxn00068_c0)
   NAD + H + 2 Fe2 <=> NADH + 2 fe3  (cytosol_0)
   Genes: fig|525362.3.peg.398

1956. FeII oxygen oxidoreductase (modelB_rxn00056_c0)
   O2 + 4 H + 4 Fe2 <=> 2 H2O + 4 fe3  (cytosol_0)
   Genes: fig|525362.3.peg.398

1957. S dihydroorotate NAD oxidoreductase (modelB_rxn01361_c0)
   NAD + S Dihydroorotate => NADH + H + Orotate  (cytosol_0)
   Genes: unknown gene

1958. ATP alpha D glucose 1 phosphate adenylyltransferase (modelA_rxn00695_c0)
   ATP + Glucose 1 phosphate <=> PPi + ADPglucose  (cytosol_0)
   Genes: (fig|1297617.3.peg.2208) and (fig|1297617.3.peg.2207)

1959. glycogen synthase ADPGlc (modelA_rxn08615_c0)
   ADPglucose + glycogenn 1 <=> ADP + Glycogen  (cytosol_0)
   Genes: fig|1297617.3.peg.2206

1960. 1 4 alpha glucan branching enzyme (modelA_rxn05740_c0)
   Phosphate + Glycogen <=> Glucose 1 phosphate + glycogenn 1  (cytosol_0)
   Genes: fig|1297617.3.peg.2204

1961. Nicotinamide ribonucleotide phosphohydrolase (modelA_rxn01670_c0)
   H2O + Nicotinamide ribonucleotide => Phosphate + N Ribosylnicotinamide  (cytosol_0)
   Genes: (fig|1297617.3.peg.2229) or (fig|1297617.3.peg.2230) or (fig|1297617.3.peg.742)

1962. ATP N ribosylnicotinamide 5 phosphotransferase (modelA_rxn01671_c0)
   ATP + N Ribosylnicotinamide <=> ADP + H + Nicotinamide ribonucleotide  (cytosol_0)
   Genes: fig|1297617.3.peg.30

1963. ATP nicotinamide nucleotide adenylyltransferase (modelA_rxn00105_c0)
   ATP + Nicotinamide ribonucleotide <=> NAD + PPi  (cytosol_0)
   Genes: (fig|1297617.3.peg.2172) or (fig|1297617.3.peg.1471)

1964. UDP glucose NAD 6 oxidoreductase (modelB_rxn00211_c0)
   H2O + 2 NAD + UDP glucose <=> 2 NADH + 3 H + UDPglucuronate  (cytosol_0)
   Genes: fig|525362.3.peg.543

1965. ATP alpha D glucose 1 phosphate adenylyltransferase (modelB_rxn00695_c0)
   ATP + Glucose 1 phosphate <=> PPi + ADPglucose  (cytosol_0)
   Genes: (fig|525362.3.peg.413) and (fig|525362.3.peg.412)

1966. glycogen synthase ADPGlc (modelB_rxn08615_c0)
   ADPglucose + glycogenn 1 <=> ADP + Glycogen  (cytosol_0)
   Genes: fig|525362.3.peg.411

1967. 1 4 alpha glucan branching enzyme (modelB_rxn05740_c0)
   Phosphate + Glycogen <=> Glucose 1 phosphate + glycogenn 1  (cytosol_0)
   Genes: fig|525362.3.peg.410

1968. dTTP alpha D glucose 1 phosphate thymidylyltransferase (modelB_rxn01675_c0)
   Glucose 1 phosphate + TTP <=> PPi + dTDPglucose  (cytosol_0)
   Genes: fig|525362.3.peg.551

1969. dTDPglucose 4 6 hydro lyase (modelB_rxn01997_c0)
   dTDPglucose => H2O + dTDP 4 oxo 6 deoxy D glucose  (cytosol_0)
   Genes: (fig|525362.3.peg.552) or (fig|525362.3.peg.542) or (fig|525362.3.peg.583)

1970. UTP alpha D glucose 1 phosphate uridylyltransferase (modelB_rxn00213_c0)
   UTP + Glucose 1 phosphate <=> PPi + UDP glucose  (cytosol_0)
   Genes: fig|525362.3.peg.1770

1971. glucosyltransferase III LPS core synthesis (modelB_rxn08620_c0)
   UDP glucose + glucosyl galactosyl glucosyl inner core oligosaccharide lipid A <=> UDP + glucosyl glucosyl galactosyl glucosyl inner core oligosaccharide lipid A  (cytosol_0)
   Genes: fig|525362.3.peg.651

1972. isoheptadecanoyl UDP glucosyltransferase monoglucosyl (modelB_rxn10283_c0)
   UDP glucose + 1 2 Diisoheptadecanoyl sn glycerol => UDP + Monoglucosyl 1 2 diisoheptadecanoylglycerol  (cytosol_0)
   Genes: unknown gene

1973. isoheptadecanoyl UDP glucosyltransferase diglucosyl (modelB_rxn10274_c0)
   UDP glucose + Monoglucosyl 1 2 diisoheptadecanoylglycerol => UDP + Diglucosyl 1 2 diisoheptadecanoylglycerol  (cytosol_0)
   Genes: unknown gene

1974. anteisoheptadecanoyl UDP glucosyltransferase monoglucosyl (modelB_rxn10284_c0)
   UDP glucose + 1 2 Dianteisoheptadecanoyl sn glycerol => UDP + Monoglucosyl 1 2 dianteisoheptadecanoylglycerol  (cytosol_0)
   Genes: unknown gene

1975. anteisoheptadecanoyl UDP glucosyltransferase diglucosyl (modelB_rxn10275_c0)
   UDP glucose + Monoglucosyl 1 2 dianteisoheptadecanoylglycerol => UDP + Diglucosyl 1 2 dianteisoheptadecanoylglycerol  (cytosol_0)
   Genes: unknown gene

1976. stearoyl UDP glucosyltransferase monoglucosyl (modelB_rxn10282_c0)
   UDP glucose + 1 2 Diacyl sn glycerol dioctadecanoyl => UDP + Monoglucosyl 1 2 distearoylglycerol  (cytosol_0)
   Genes: unknown gene

1977. stearoyl UDP glucosyltransferase diglucosyl (modelB_rxn10273_c0)
   UDP glucose + Monoglucosyl 1 2 distearoylglycerol => UDP + Diglucosyl 1 2 distearoylglycerol  (cytosol_0)
   Genes: unknown gene

1978. Sedoheptulose 1 7 bisphosphate 1 phosphohydrolase (modelB_rxn01345_c0)
   H2O + Sedoheptulose 1 7 bisphosphate => Phosphate + Sedoheptulose7 phosphate  (cytosol_0)
   Genes: fig|525362.3.peg.1751

1979. ATP Sedoheptulose 7 phosphate 1 phosphotransferase (modelB_rxn01343_c0)
   ATP + Sedoheptulose7 phosphate <=> ADP + H + Sedoheptulose 1 7 bisphosphate  (cytosol_0)
   Genes: (fig|525362.3.peg.842) or ((fig|525362.3.peg.491) or (fig|525362.3.peg.1220))